One subsystem of S89_minglc_871_04-11-2021 (andreas-wagner-uzh/community-assembly-2022), a genome-scale metabolic model of an organism or community that the file does not name: 3 reactions.
The model file names no subsystems; reactions are grouped by the subsystem or pathway that their identifiers have in BiGG, VMH, KEGG or MetaCyc, so a group may be only a fragment of its pathway.

reaction | equation | compartment | EC | gene rule | PMID
rxn11893 | NAD + 9-cis-Retinol <-> NADH + H+ + 9-cis-Retinal | cytosol | - | - | -
rxn11894 | NADP + 9-cis-Retinol <-> NADPH + H+ + 9-cis-Retinal | cytosol | - | - | -
Retinol:NAD+ oxidoreductase | NAD + Retinol <-> NADH + H+ + Retinal | cytosol | - | - | -

Subsystem: Retinol metabolism